# Microbial metabolism in diverse environments - Ktedonosporobacter rubrisoli (part 2 of 2)
KEGG pathway kbs01120
Organism: Ktedonosporobacter rubrisoli (Prokaryotes > Bacteria > Chloroflexota > Ktedonosporobacter)
Genes are placed on KEGG's reference pathway by orthology. The organism may not use every step.

## Further reactions
Pyruvate + Succinate semialdehyde <=> 2,4-Dihydroxyhept-2-enedioate. Succinate semialdehyde + Pyruvate <=> 2,4-Dihydroxyhept-2-enedioate (R01647, EC 4.1.2.52). Catalysed by 4-hydroxy-2-oxoheptanedioate aldolase: EPA93_19045.
Succinate semialdehyde <=> Succinate. Succinate semialdehyde + NAD+ + H2O <=> Succinate + NADH + H+ (R00713, EC 1.2.1.16). Catalysed by succinate-semialdehyde dehydrogenase / glutarate-semialdehyde dehydrogenase: EPA93_07980, EPA93_39450.
Succinate semialdehyde <=> Succinate. Succinate semialdehyde + NADP+ + H2O <=> Succinate + NADPH + H+ (R00714, EC 1.2.1.16, 1.2.1.79). Catalysed by succinate-semialdehyde dehydrogenase / glutarate-semialdehyde dehydrogenase: EPA93_07980, EPA93_39450.
(S)-3-Hydroxybutanoyl-CoA <=> Acetoacetyl-CoA. (S)-3-Hydroxybutanoyl-CoA + NADP+ <=> Acetoacetyl-CoA + NADPH + H+ (R01976, EC 1.1.1.157). Catalysed by 3-hydroxybutyryl-CoA dehydrogenase: EPA93_24970, EPA93_47655.
L-Glutamate <=> L-Glutamine. 2 L-Glutamate + 2 Oxidized ferredoxin <=> L-Glutamine + 2-Oxoglutarate + 2 Reduced ferredoxin + 2 H+ (R00021, EC 1.4.7.1). Catalysed by glutamate synthase (ferredoxin): gltB (EPA93_24905).
L-Glutamate <=> 2-Oxoglutarate. L-Glutamate + NAD+ + H2O <=> 2-Oxoglutarate + Ammonia + NADH + H+ (R00243, EC 1.4.1.3). Catalysed by glutamate dehydrogenase (NAD(P)+): EPA93_30755.
2-Oxoglutarate <=> Succinyl-CoA. 2-Oxoglutarate + CoA + NAD+ <=> Succinyl-CoA + CO2 + NADH + H+ (R08549, EC 1.2.1.105). Catalysed by 2-oxoglutarate dehydrogenase E1 component: EPA93_47375; dihydrolipoyl dehydrogenase: lpdA, EPA93_26425; 2-oxoglutarate dehydrogenase E2 component (dihydrolipoamide succinyltransferase): odhB (EPA93_47380).
L-Glutamate <=> 4-Aminobutanoate. L-Glutamate <=> 4-Aminobutanoate + CO2 (R00261, EC 4.1.1.15). Catalysed by glutamate decarboxylase: EPA93_45845.
4-Aminobutanoate <=> Succinate semialdehyde. 4-Aminobutanoate + 2-Oxoglutarate <=> Succinate semialdehyde + L-Glutamate (R01648, EC 2.6.1.19). Catalysed by 4-aminobutyrate aminotransferase / (S)-3-amino-2-methylpropionate transaminase / 5-aminovalerate transaminase: gabT, EPA93_46875.
L-Glutamate <=> L-Glutamyl-tRNA(Glu). tRNA(Glu) + L-Glutamate + ATP <=> L-Glutamyl-tRNA(Glu) + Diphosphate + AMP (R05578, EC 6.1.1.17). Catalysed by glutamyl-tRNA synthetase: EPA93_20690, EPA93_40155.
L-Glutamyl-tRNA(Glu) <=> (S)-4-Amino-5-oxopentanoate. L-Glutamyl-tRNA(Glu) + NADPH + H+ <=> (S)-4-Amino-5-oxopentanoate + tRNA(Glu) + NADP+ (R04109, EC 1.2.1.70). Catalysed by glutamyl-tRNA reductase: EPA93_18510.
(S)-4-Amino-5-oxopentanoate <=> 5-Aminolevulinate. 5-Aminolevulinate <=> (S)-4-Amino-5-oxopentanoate (R02272, EC 5.4.3.8). Catalysed by glutamate-1-semialdehyde 2,1-aminomutase: EPA93_00270, EPA93_10795, hemL (EPA93_18490).
5-Aminolevulinate <=> Porphobilinogen. 2 5-Aminolevulinate <=> Porphobilinogen + 2 H2O (R00036, EC 4.2.1.24). Catalysed by porphobilinogen synthase: hemB (EPA93_18485).
Porphobilinogen <=> Hydroxymethylbilane. 4 Porphobilinogen + H2O <=> Hydroxymethylbilane + 4 Ammonia (R00084, EC 2.5.1.61). Catalysed by hydroxymethylbilane synthase: EPA93_18505.
Hydroxymethylbilane <=> Uroporphyrinogen III. Hydroxymethylbilane <=> Uroporphyrinogen III + H2O (R03165, EC 4.2.1.75). Catalysed by uroporphyrinogen-III synthase: EPA93_18500, EPA93_43940.
Uroporphyrinogen III <=> Precorrin 2. 2 S-Adenosyl-L-methionine + Uroporphyrinogen III <=> 2 S-Adenosyl-L-homocysteine + Precorrin 2 (R03194, EC 2.1.1.107). Catalysed by uroporphyrin-III C-methyltransferase: cobA (EPA93_38665).
Isocitrate <=> Glyoxylate. Isocitrate <=> Succinate + Glyoxylate (R00479, EC 4.1.3.1). Catalysed by isocitrate/methylisocitrate lyase: aceA.
Isocitrate <=> 2-Oxoglutarate. Isocitrate + NAD+ <=> 2-Oxoglutarate + CO2 + NADH + H+ (R00709, EC 1.1.1.41). Catalysed by isocitrate dehydrogenase (NAD+): EPA93_41690.
3-Phospho-D-glycerate <=> 3-Phosphonooxypyruvate. 3-Phospho-D-glycerate + NAD+ <=> 3-Phosphonooxypyruvate + NADH + H+ (R01513, EC 1.1.1.95). Catalysed by D-3-phosphoglycerate dehydrogenase / 2-oxoglutarate reductase: EPA93_19050, EPA93_42590.
D-Fructose 6-phosphate <=> D-Erythrose 4-phosphate. D-Fructose 6-phosphate + Orthophosphate <=> Acetyl phosphate + D-Erythrose 4-phosphate + H2O (R00761, EC 4.1.2.22). Catalysed by xylulose-5-phosphate/fructose-6-phosphate phosphoketolase: EPA93_38645.
D-Fructose 6-phosphate <=> D-Fructose 1,6-bisphosphate. Diphosphate + D-Fructose 6-phosphate <=> Orthophosphate + D-Fructose 1,6-bisphosphate (R00764, EC 2.7.1.90). Catalysed by ATP-dependent phosphofructokinase / diphosphate-dependent phosphofructokinase: EPA93_18125, EPA93_24270, EPA93_42265.
D-Ribose 5-phosphate <=> 5-Phospho-alpha-D-ribose 1-diphosphate. ATP + D-Ribose 5-phosphate <=> AMP + 5-Phospho-alpha-D-ribose 1-diphosphate (R01049, EC 2.7.6.1). Catalysed by ribose-phosphate pyrophosphokinase: EPA93_24840, EPA93_33770.
L-Serine <=> O-Acetyl-L-serine. L-Serine + Acetyl-CoA <=> O-Acetyl-L-serine + CoA (R00586, EC 2.3.1.30). Catalysed by serine O-acetyltransferase: EPA93_42285.
Hydrogen sulfide + O-Acetyl-L-serine <=> Acetate + L-Cysteine. O-Acetyl-L-serine + Hydrogen sulfide <=> L-Cysteine + Acetate (R00897, EC 2.5.1.47). Catalysed by cysteine synthase: EPA93_27465, cysK (EPA93_30505).
L-Serine <=> 5,10-Methylenetetrahydromethanopterin. L-Serine + 5,6,7,8-Tetrahydromethanopterin <=> 5,10-Methylenetetrahydromethanopterin + Glycine + H2O (R09099, EC 2.1.2.1). Catalysed by glycine hydroxymethyltransferase: EPA93_20870, EPA93_42190.
2-Phospho-D-glycerate <=> 3-Phospho-D-glycerate (R01518, EC 5.4.2.11, 5.4.2.12). Catalysed by 2,3-bisphosphoglycerate-dependent phosphoglycerate mutase: EPA93_43420; 2,3-bisphosphoglycerate-independent phosphoglycerate mutase: EPA93_28740; 2,3-bisphosphoglycerate-dependent phosphoglycerate mutase: EPA93_01920, EPA93_10980, EPA93_13235, EPA93_26040.
alpha-D-Glucose 6-phosphate <=> beta-D-Fructose 6-phosphate (R02740, EC 5.3.1.9). Catalysed by glucose-6-phosphate isomerase: EPA93_18660.
Formate <=> CO2. Formate + NAD+ <=> H+ + CO2 + NADH (R00519, EC 1.17.1.9). Catalysed by formate dehydrogenase major subunit: fdnG (EPA93_41330), EPA93_41335; formate dehydrogenase iron-sulfur subunit: EPA93_41325.
4-Hydroxybenzoate <=> 3,4-Dihydroxybenzoate. 4-Hydroxybenzoate + Oxygen + NADPH + H+ <=> 3,4-Dihydroxybenzoate + NADP+ + H2O (R01298, EC 1.14.13.2). Catalysed by p-hydroxybenzoate 3-monooxygenase: EPA93_29000, EPA93_45860.
(2R,3S)-2,3-Dimethylmalate <=> Pyruvate. (2R,3S)-2,3-Dimethylmalate <=> Propanoate + Pyruvate (R01355, EC 4.1.3.32). Catalysed by 2,3-dimethylmalate lyase: EPA93_17300.
Formaldehyde <=> Formate. Formaldehyde + NAD+ + H2O <=> Formate + NADH + H+ (R00604, EC 1.2.1.46). Catalysed by glutathione-independent formaldehyde dehydrogenase: EPA93_32145.
D-Gluconic acid <=> 6-Phospho-D-gluconate. ATP + D-Gluconic acid <=> ADP + 6-Phospho-D-gluconate (R01737, EC 2.7.1.12). Catalysed by gluconokinase: EPA93_38505.
L-Aspartate 4-semialdehyde <=> (2S,4S)-4-Hydroxy-2,3,4,5-tetrahydrodipicolinate. L-Aspartate 4-semialdehyde + Pyruvate <=> (2S,4S)-4-Hydroxy-2,3,4,5-tetrahydrodipicolinate + H2O (R10147, EC 4.3.3.7). Catalysed by 4-hydroxy-tetrahydrodipicolinate synthase: EPA93_05855, hpaI (EPA93_14155), EPA93_45820.
3-Hydroxypimeloyl-CoA <=> 3-Oxopimeloyl-CoA. 3-Hydroxypimeloyl-CoA + NAD+ <=> 3-Oxopimeloyl-CoA + NADH + H+ (R05305, EC 1.1.1.35). Catalysed by 3-hydroxyacyl-CoA dehydrogenase: EPA93_29060.
3-Oxopimeloyl-CoA <=> Glutaryl-CoA. 3-Oxopimeloyl-CoA + CoA <=> Glutaryl-CoA + Acetyl-CoA (R05586, EC 2.3.1.16). Catalysed by acetyl-CoA acyltransferase: EPA93_08715, EPA93_25965, EPA93_29055.
Xanthine <=> Urate. Xanthine + NAD+ + H2O <=> Urate + NADH + H+ (R02103, EC 1.17.1.4). Catalysed by xanthine dehydrogenase YagR molybdenum-binding subunit: EPA93_27860; xanthine dehydrogenase YagS FAD-binding subunit: EPA93_27855; xanthine dehydrogenase YagT iron-sulfur-binding subunit: EPA93_27850.
Urate <=> 5-Hydroxyisourate. Urate + Oxygen + H2O <=> 5-Hydroxyisourate + Hydrogen peroxide (R02106, EC 1.7.3.3). Catalysed by urate oxidase / 2-oxo-4-hydroxy-4-carboxy-5-ureidoimidazoline decarboxylase: pucL (EPA93_23380).
5-Hydroxyisourate <=> 5-Hydroxy-2-oxo-4-ureido-2,5-dihydro-1H-imidazole-5-carboxylate. 5-Hydroxyisourate + H2O <=> 5-Hydroxy-2-oxo-4-ureido-2,5-dihydro-1H-imidazole-5-carboxylate (R06601, EC 3.5.2.17). Catalysed by 5-hydroxyisourate hydrolase: uraH (EPA93_23385).
5-Hydroxy-2-oxo-4-ureido-2,5-dihydro-1H-imidazole-5-carboxylate <=> (S)-Allantoin. 5-Hydroxy-2-oxo-4-ureido-2,5-dihydro-1H-imidazole-5-carboxylate <=> (S)-Allantoin + CO2 (R06604, EC 4.1.1.97). Catalysed by urate oxidase / 2-oxo-4-hydroxy-4-carboxy-5-ureidoimidazoline decarboxylase: pucL.
(S)-Allantoin <=> Allantoate. (S)-Allantoin + H2O <=> Allantoate (R02425, EC 3.5.2.5). Catalysed by allantoinase: EPA93_23395.
Ammonia <=> L-Glutamine. ATP + L-Glutamate + Ammonia <=> ADP + Orthophosphate + L-Glutamine (R00253, EC 6.3.1.2). Catalysed by glutamine synthetase: EPA93_03085, EPA93_11090, glnA (EPA93_18930), EPA93_29740, EPA93_33215, EPA93_35115, EPA93_39380, EPA93_45195.
Allantoate <=> (S)-Ureidoglycine. Allantoate + H2O <=> (S)-Ureidoglycine + Ammonia + CO2 (R02423, EC 3.5.3.9). Catalysed by allantoate deiminase: EPA93_23390.
1,3,7-Trimethyluric acid <=> 3,6,8-Trimethylallantoin. 1,3,7-Trimethyluric acid + Oxygen + 2 H2O <=> 3,6,8-Trimethylallantoin + CO2 + Hydrogen peroxide (R07981, EC 1.7.3.3). Catalysed by urate oxidase / 2-oxo-4-hydroxy-4-carboxy-5-ureidoimidazoline decarboxylase: pucL.
Acrylic acid <=> Propenoyl-CoA. Acetyl-CoA + Acrylic acid <=> Acetate + Propenoyl-CoA (R05509, EC 2.8.3.12). Catalysed by glutaconate CoA-transferase, subunit A: EPA93_25210, EPA93_30870; glutaconate CoA-transferase, subunit B: EPA93_25205, EPA93_30865.
Acrylic acid <=> Acrylamide. Acrylic acid + Ammonia <=> Acrylamide + H2O (R05551, EC 3.5.1.4). Catalysed by amidase: EPA93_03170, EPA93_06650, EPA93_11800, EPA93_13250, EPA93_39060.
3'-Phosphoadenylyl sulfate <=> Adenylyl sulfate. 3'-Phosphoadenylyl sulfate + H2O <=> Adenylyl sulfate + Orthophosphate (R00508, EC 3.1.3.7). Catalysed by bifunctional oligoribonuclease and PAP phosphatase NrnA: EPA93_40890.
Sulfite <=> Sulfate. Sulfite + Oxygen + H2O <=> Sulfate + Hydrogen peroxide (R00533, EC 1.8.3.1). Catalysed by sulfite oxidase: EPA93_44190.
O-Succinyl-L-homoserine + Hydrogen sulfide <=> L-Homocysteine + Succinate (R01288, EC 2.5.1.48). Catalysed by cystathionine gamma-synthase: EPA93_00535.
Methanethiol <=> Hydrogen sulfide. Methanethiol + Oxygen + H2O <=> Hydrogen sulfide + Formaldehyde + Hydrogen peroxide (R01851, EC 1.8.3.4). Catalysed by methanethiol oxidase: EPA93_21690.
Anthraniloyl-CoA <=> 2-Amino-5-oxocyclohex-1-enecarbonyl-CoA. Anthraniloyl-CoA + Oxygen + 2 NADH + 2 H+ <=> 2-Amino-5-oxocyclohex-1-enecarbonyl-CoA + H2O + 2 NAD+ (R03998, EC 1.14.13.40). Catalysed by anthraniloyl-CoA monooxygenase: EPA93_18310.
Anthraniloyl-CoA <=> 2-Amino-5-oxocyclohex-1-enecarbonyl-CoA. Anthraniloyl-CoA + Oxygen + 2 NADPH + 2 H+ <=> 2-Amino-5-oxocyclohex-1-enecarbonyl-CoA + H2O + 2 NADP+ (R03999, EC 1.14.13.40). Catalysed by anthraniloyl-CoA monooxygenase: EPA93_18310.
Thiosulfate <=> Sulfite. Thiosulfate + Cyanide ion <=> Sulfite + Thiocyanate (R01931, EC 2.8.1.1). Catalysed by thiosulfate/3-mercaptopyruvate sulfurtransferase: EPA93_20560, EPA93_20590, EPA93_36995, EPA93_47395.
Parapyruvate <=> Pyruvate. Parapyruvate <=> 2 Pyruvate (R00008, EC 4.1.3.17). Catalysed by 4-hydroxy-4-methyl-2-oxoglutarate aldolase: EPA93_05625, EPA93_16585.
Carbamoyl phosphate <=> Ammonia + CO2. ATP + Ammonia + HCO3- <=> ADP + Carbamoyl phosphate + H2O (R00150, EC 2.7.2.2). Catalysed by carbamate kinase: arcC (EPA93_45030).
D-Glucose 1-phosphate <=> UDP-glucose. UTP + D-Glucose 1-phosphate <=> Diphosphate + UDP-glucose (R00289, EC 2.7.7.9). Catalysed by UTP--glucose-1-phosphate uridylyltransferase: galU (EPA93_33315).
UDP-glucose <=> UDP-glucuronate. UDP-glucose + H2O + 2 NAD+ <=> UDP-glucuronate + 2 NADH + 2 H+ (R00286, EC 1.1.1.22). Catalysed by UDPglucose 6-dehydrogenase: EPA93_13370.
4-Carboxy-4-hydroxy-2-oxoadipate <=> Pyruvate + Oxaloacetate. 4-Carboxy-4-hydroxy-2-oxoadipate <=> Oxaloacetate + Pyruvate (R00350, EC 4.1.3.17). Catalysed by 4-hydroxy-4-methyl-2-oxoglutarate aldolase: EPA93_05625, EPA93_16585.
(R)-Lactate <=> Pyruvate. (R)-Lactate + NAD+ <=> Pyruvate + NADH + H+ (R00704, EC 1.1.1.28). Catalysed by D-lactate dehydrogenase: EPA93_10165.
D-Glucose 1-phosphate <=> alpha-D-Glucose. D-Glucose 1-phosphate + H2O <=> alpha-D-Glucose + Orthophosphate (R00947, EC 3.1.3.10). Catalysed by glucose-1-phosphatase: EPA93_12790.
alpha-D-Glucose <=> beta-D-Glucose (R01602, EC 5.1.3.3). Catalysed by aldose 1-epimerase: EPA93_23330.
beta-D-Glucose <=> D-Glucono-1,5-lactone. beta-D-Glucose + NAD+ <=> D-Glucono-1,5-lactone + NADH + H+ (R01520, EC 1.1.1.47). Catalysed by glucose 1-dehydrogenase: EPA93_08570.
beta-D-Glucose <=> D-Glucono-1,5-lactone. beta-D-Glucose + NADP+ <=> D-Glucono-1,5-lactone + NADPH + H+ (R01521, EC 1.1.1.47). Catalysed by glucose 1-dehydrogenase: EPA93_08570.
beta-D-Glucose <=> beta-D-Glucose 6-phosphate. ATP + beta-D-Glucose <=> ADP + beta-D-Glucose 6-phosphate (R01600, EC 2.7.1.2). Catalysed by glucokinase: glk (EPA93_17605); glucokinase: EPA93_31430, EPA93_32730, EPA93_41215, EPA93_41550, EPA93_46205.
alpha-D-Glucose <=> alpha-D-Glucose 6-phosphate. ATP + alpha-D-Glucose <=> ADP + alpha-D-Glucose 6-phosphate (R01786, EC 2.7.1.2). Catalysed by glucokinase: glk; glucokinase: EPA93_31430, EPA93_32730, EPA93_41215, EPA93_41550, EPA93_46205.
Butanal <=> Butanoyl-CoA. Butanal + CoA + NAD+ <=> Butanoyl-CoA + NADH + H+ (R01172, EC 1.2.1.10). Catalysed by acetaldehyde dehydrogenase: EPA93_11950.
2,4,6/3,5-Pentahydroxycyclohexanone <=> 3D-3,5/4-Trihydroxycyclohexane-1,2-dione. 2,4,6/3,5-Pentahydroxycyclohexanone <=> 3D-3,5/4-Trihydroxycyclohexane-1,2-dione + H2O (R02782, EC 4.2.1.44). Catalysed by inosose dehydratase: iolE (EPA93_23840).
3D-3,5/4-Trihydroxycyclohexane-1,2-dione <=> 5-Deoxy-D-glucuronate. 3D-3,5/4-Trihydroxycyclohexane-1,2-dione + H2O <=> 5-Deoxy-D-glucuronate (R08603, EC 3.7.1.22). Catalysed by 3D-(3,5/4)-trihydroxycyclohexane-1,2-dione acylhydrolase (decyclizing): iolD (EPA93_47930).
5-Deoxy-D-glucuronate <=> 2-Deoxy-5-keto-D-gluconic acid (R08503, EC 5.3.1.30). Catalysed by 5-deoxy-glucuronate isomerase: iolB (EPA93_23565).
2-Deoxy-5-keto-D-gluconic acid <=> 2-Deoxy-5-keto-D-gluconic acid 6-phosphate. 2-Deoxy-5-keto-D-gluconic acid + ATP <=> 2-Deoxy-5-keto-D-gluconic acid 6-phosphate + ADP (R05661, EC 2.7.1.92). Catalysed by 5-dehydro-2-deoxygluconokinase: iolC (EPA93_23845).
Benzoyl phosphate <=> Benzoate. Benzoyl phosphate + H2O <=> Benzoate + Orthophosphate (R01421, EC 3.6.1.7). Catalysed by acylphosphatase: EPA93_42895.
Pyridoxine <=> Pyridoxal. Pyridoxine + NADP+ <=> Pyridoxal + NADPH + H+ (R01708, EC 1.1.1.65). Catalysed by pyridoxine 4-dehydrogenase: EPA93_06310, EPA93_08830, EPA93_28380, EPA93_28390.
L-Homoserine <=> O-Phospho-L-homoserine. ATP + L-Homoserine <=> ADP + O-Phospho-L-homoserine (R01771, EC 2.7.1.39). Catalysed by homoserine kinase: thrB (EPA93_41405); homoserine kinase type II: EPA93_09530.
O-Phospho-L-homoserine <=> L-Threonine. O-Phospho-L-homoserine + H2O <=> L-Threonine + Orthophosphate (R01466, EC 4.2.3.1). Catalysed by threonine synthase: EPA93_07825, EPA93_15165, thrC (EPA93_41410).
L-Threonine <=> Glycine. L-Threonine <=> Glycine + Acetaldehyde (R00751, EC 4.1.2.48). Catalysed by threonine aldolase: EPA93_05975, EPA93_15155, EPA93_18595, EPA93_30440.
L-Homoserine <=> L-Aspartate 4-semialdehyde. L-Homoserine + NAD+ <=> L-Aspartate 4-semialdehyde + NADH + H+ (R01773, EC 1.1.1.3). Catalysed by homoserine dehydrogenase: EPA93_00530, EPA93_19295.
L-Homoserine <=> L-Aspartate 4-semialdehyde. L-Homoserine + NADP+ <=> L-Aspartate 4-semialdehyde + NADPH + H+ (R01775, EC 1.1.1.3). Catalysed by homoserine dehydrogenase: EPA93_00530, EPA93_19295.
L-Homoserine <=> O-Succinyl-L-homoserine. Succinyl-CoA + L-Homoserine <=> CoA + O-Succinyl-L-homoserine (R01777, EC 2.3.1.46). Catalysed by homoserine O-acetyltransferase/O-succinyltransferase: EPA93_00490, EPA93_09170, EPA93_25970.
3-Hydroxy-9,10-secoandrosta-1,3,5(10)-triene-9,17-dione <=> 3,4-Dihydroxy-9,10-secoandrosta-1,3,5(10)-triene-9,17-dione. 3-Hydroxy-9,10-secoandrosta-1,3,5(10)-triene-9,17-dione + Reduced FMN + Oxygen <=> 3,4-Dihydroxy-9,10-secoandrosta-1,3,5(10)-triene-9,17-dione + FMN + H2O (R09819, EC 1.14.14.12). Catalysed by 3-hydroxy-9,10-secoandrosta-1,3,5(10)-triene-9,17-dione monooxygenase: EPA93_46290.
L-Rhamnose <=> L-Rhamnulose (R02437, EC 5.3.1.14). Catalysed by L-rhamnose isomerase / sugar isomerase: rhaI (EPA93_23770).
(4R,7R)-4-Isopropenyl-7-methyl-2-oxo-oxepanone <=> (3R)-6-Hydroxy-3-isopropenyl-heptanoate. (4R,7R)-4-Isopropenyl-7-methyl-2-oxo-oxepanone + H2O <=> (3R)-6-Hydroxy-3-isopropenyl-heptanoate (R06390, EC 3.1.1.83). Catalysed by epsilon-lactone hydrolase: EPA93_02640.
epsilon-Caprolactone <=> 6-Hydroxyhexanoic acid. epsilon-Caprolactone + H2O <=> 6-Hydroxyhexanoic acid (R03751, EC 3.1.1.83). Catalysed by epsilon-lactone hydrolase: EPA93_02640.
4-Hydroxyphenylacetate <=> 3,4-Dihydroxyphenylacetate. 4-Hydroxyphenylacetate + Oxygen + NADH + H+ <=> 3,4-Dihydroxyphenylacetate + NAD+ + H2O (R02698, EC 1.14.14.9). Catalysed by 4-hydroxyphenylacetate 3-monooxygenase: hpaB (EPA93_17875).
N-Succinyl-LL-2,6-diaminoheptanedioate <=> LL-2,6-Diaminoheptanedioate. N-Succinyl-LL-2,6-diaminoheptanedioate + H2O <=> Succinate + LL-2,6-Diaminoheptanedioate (R02734, EC 3.5.1.18). Catalysed by succinyl-diaminopimelate desuccinylase: EPA93_02240, EPA93_02525, EPA93_40005.
meso-2,6-Diaminoheptanedioate <=> L-Lysine. meso-2,6-Diaminoheptanedioate <=> L-Lysine + CO2 (R00451, EC 4.1.1.20). Catalysed by diaminopimelate decarboxylase: lysA (EPA93_06680), lysA (EPA93_20685).
Oxamate + Carbamoyl phosphate <=> Oxalureate. Carbamoyl phosphate + Oxamate <=> Orthophosphate + Oxalureate (R02937, EC 2.1.3.5). Catalysed by oxamate carbamoyltransferase subunit AllF: fdrA (EPA93_45065).
L-Fucose <=> L-Fuculose (R03163, EC 5.3.1.25, 5.3.1.3). Catalysed by L-fucose/D-arabinose isomerase: EPA93_23965.
D-Allose 6-phosphate <=> D-Allulose 6-phosphate (R09030, EC 5.3.1.6). Catalysed by ribose 5-phosphate isomerase B: rpiB.
3-Hydroxy-3-(4-methylpent-3-en-1-yl)glutaryl-CoA <=> 7-Methyl-3-oxo-6-octenoyl-CoA. 3-Hydroxy-3-(4-methylpent-3-en-1-yl)glutaryl-CoA <=> 7-Methyl-3-oxo-6-octenoyl-CoA + Acetate (R08090, EC 4.1.3.4). Catalysed by hydroxymethylglutaryl-CoA lyase: EPA93_43615.
7-Methyl-3-oxo-6-octenoyl-CoA <=> 5-Methylhex-4-enoyl-CoA + Acetyl-CoA. 7-Methyl-3-oxo-6-octenoyl-CoA + CoA <=> 5-Methylhex-4-enoyl-CoA + Acetyl-CoA (R08091, EC 2.3.1.16). Catalysed by acetyl-CoA acyltransferase: EPA93_08715, EPA93_25965, EPA93_29055.
(2E)-5-Methylhexa-2,4-dienoyl-CoA <=> 3-Hydroxy-5-methylhex-4-enoyl-CoA. (2E)-5-Methylhexa-2,4-dienoyl-CoA + H2O <=> 3-Hydroxy-5-methylhex-4-enoyl-CoA (R08093, EC 4.2.1.17). Catalysed by enoyl-CoA hydratase: EPA93_30855.
5-Methyl-3-oxo-4-hexenoyl-CoA <=> 3-Methylcrotonyl-CoA. 5-Methyl-3-oxo-4-hexenoyl-CoA + CoA <=> 3-Methylcrotonyl-CoA + Acetyl-CoA (R08095, EC 2.3.1.16). Catalysed by acetyl-CoA acyltransferase: EPA93_08715, EPA93_25965, EPA93_29055.
4-Hydroxyphenylglyoxylate <=> 4-Hydroxybenzaldehyde. 4-Hydroxyphenylglyoxylate <=> 4-Hydroxybenzaldehyde + CO2 (R02672, EC 4.1.1.7). Catalysed by benzoylformate decarboxylase: EPA93_11940.
Protoanemonin <=> cis-Acetylacrylate. Protoanemonin + H2O <=> cis-Acetylacrylate (R05510, EC 3.1.1.45). Catalysed by carboxymethylenebutenolidase: EPA93_00480, EPA93_10170, EPA93_11785, EPA93_26225.
N-Succinyl-LL-2,6-diaminoheptanedioate <=> N-Succinyl-2-L-amino-6-oxoheptanedioate. N-Succinyl-LL-2,6-diaminoheptanedioate + 2-Oxoglutarate <=> N-Succinyl-2-L-amino-6-oxoheptanedioate + L-Glutamate (R04475, EC 2.6.1.17). Catalysed by acetylornithine/N-succinyldiaminopimelate aminotransferase: EPA93_40610; N-succinyldiaminopimelate aminotransferase: EPA93_23580.
cis-4-Carboxymethylenebut-2-en-4-olide <=> 2-Maleylacetate. cis-4-Carboxymethylenebut-2-en-4-olide + H2O <=> 2-Maleylacetate (R03893, EC 3.1.1.45). Catalysed by carboxymethylenebutenolidase: EPA93_00480, EPA93_10170, EPA93_11785, EPA93_26225.
Parathion <=> Paraoxon. Parathion + [Reduced NADPH---hemoprotein reductase] + Oxygen <=> Paraoxon + [Oxidized NADPH---hemoprotein reductase] + Sulfur + H2O (R05259, EC 1.14.14.1). Catalysed by cytochrome P450 / NADPH-cytochrome P450 reductase: EPA93_22135.
1,2-Dichloroethane <=> 2-Chloroethanol. 1,2-Dichloroethane + H2O <=> 2-Chloroethanol + Hydrochloric acid (R05284, EC 3.8.1.5). Catalysed by haloalkane dehalogenase: EPA93_12765, EPA93_25490, EPA93_46420.
Chloroacetaldehyde <=> Chloroacetic acid. Chloroacetaldehyde + NAD+ + H2O <=> Chloroacetic acid + NADH + H+ (R05286, EC 1.2.1.3). Catalysed by aldehyde dehydrogenase (NAD+): EPA93_42655.
Chloroacetic acid <=> Glycolate. Chloroacetic acid + H2O <=> Glycolate + Hydrochloric acid (R05287, EC 3.8.1.2, 3.8.1.3). Catalysed by 2-haloacid dehalogenase: EPA93_01190, EPA93_37010, EPA93_43440; haloacetate dehalogenase: EPA93_10860, EPA93_27755.
trans-1,3-Dichloropropene <=> trans-3-Chloro-2-propene-1-ol. trans-1,3-Dichloropropene + H2O <=> trans-3-Chloro-2-propene-1-ol + Hydrochloric acid (R05367, EC 3.8.1.5). Catalysed by haloalkane dehalogenase: EPA93_12765, EPA93_25490, EPA93_46420.
trans-3-Chloroallyl aldehyde <=> trans-3-Chloroacrylic acid. trans-3-Chloroallyl aldehyde + H2O <=> trans-3-Chloroacrylic acid + 2 H+ (R05237, EC 1.2.1.3). Catalysed by aldehyde dehydrogenase (NAD+): EPA93_42655.
cis-1,3-Dichloropropene <=> cis-3-Chloro-2-propene-1-ol. cis-1,3-Dichloropropene + H2O <=> cis-3-Chloro-2-propene-1-ol + Hydrochloric acid (R05368, EC 3.8.1.5). Catalysed by haloalkane dehalogenase: EPA93_12765, EPA93_25490, EPA93_46420.
cis-3-Chloroallyl aldehyde <=> cis-3-Chloroacrylic acid. cis-3-Chloroallyl aldehyde + H2O <=> cis-3-Chloroacrylic acid + 2 H+ (R05238, EC 1.2.1.3). Catalysed by aldehyde dehydrogenase (NAD+): EPA93_42655.
1,3,4,6-Tetrachloro-1,4-cyclohexadiene <=> 2,4,5-Trichloro-2,5-cyclohexadiene-1-ol. 1,3,4,6-Tetrachloro-1,4-cyclohexadiene + H2O <=> 2,4,5-Trichloro-2,5-cyclohexadiene-1-ol + Hydrochloric acid (R05369, EC 3.8.1.5). Catalysed by haloalkane dehalogenase: EPA93_12765, EPA93_25490, EPA93_46420.
2,4,5-Trichloro-2,5-cyclohexadiene-1-ol <=> 2,5-Dichloro-2,5-cyclohexadiene-1,4-diol. 2,4,5-Trichloro-2,5-cyclohexadiene-1-ol + H2O <=> 2,5-Dichloro-2,5-cyclohexadiene-1,4-diol + Hydrochloric acid (R05370, EC 3.8.1.5). Catalysed by haloalkane dehalogenase: EPA93_12765, EPA93_25490, EPA93_46420.
2-Hydroxy-6-oxoocta-2,4,7-trienoate <=> 2-Hydroxy-2,4-pentadienoate + Acrylic acid. 2-Hydroxy-6-oxoocta-2,4,7-trienoate + H2O <=> 2-Hydroxy-2,4-pentadienoate + Acrylic acid (R05362, EC 3.7.1.9). Catalysed by 2-hydroxymuconate-semialdehyde hydrolase: EPA93_11995.
Benzoylacetyl-CoA <=> Benzoyl-CoA. Benzoylacetyl-CoA + CoA <=> Benzoyl-CoA + Acetyl-CoA (R05506, EC 2.3.1.16). Catalysed by acetyl-CoA acyltransferase: EPA93_08715, EPA93_25965, EPA93_29055.
3-(3-Hydroxyphenyl)propanoic acid <=> 3-(2,3-Dihydroxyphenyl)propanoate. 3-(3-Hydroxyphenyl)propanoic acid + Oxygen + NADH + H+ <=> 3-(2,3-Dihydroxyphenyl)propanoate + H2O + NAD+ (R06786, EC 1.14.13.127). Catalysed by 3-(3-hydroxy-phenyl)propionate hydroxylase: EPA93_38560.
Phenylpropanoate <=> cis-3-(Carboxy-ethyl)-3,5-cyclo-hexadiene-1,2-diol. Phenylpropanoate + Oxygen + NADH + H+ <=> cis-3-(Carboxy-ethyl)-3,5-cyclo-hexadiene-1,2-diol + NAD+ (R06782, EC 1.14.12.19). Catalysed by 3-phenylpropionate/trans-cinnamate dioxygenase ferredoxin component: EPA93_33795.
cis-2-Chloro-4-carboxymethylenebut-2-en-1,4-olide <=> 2-Chloromaleylacetate. cis-2-Chloro-4-carboxymethylenebut-2-en-1,4-olide + H2O <=> 2-Chloromaleylacetate (R05511, EC 3.1.1.45). Catalysed by carboxymethylenebutenolidase: EPA93_00480, EPA93_10170, EPA93_11785, EPA93_26225.
trans-4-Carboxymethylenebut-2-en-4-olide <=> 2-Maleylacetate. trans-4-Carboxymethylenebut-2-en-4-olide + H2O <=> 2-Maleylacetate (R06838, EC 3.1.1.45). Catalysed by carboxymethylenebutenolidase: EPA93_00480, EPA93_10170, EPA93_11785, EPA93_26225.
(4S,7R)-4-Isopropenyl-7-methyl-2-oxo-oxepanone <=> (3S)-6-Hydroxy-3-isopropenyl-heptanoate. (4S,7R)-4-Isopropenyl-7-methyl-2-oxo-oxepanone + H2O <=> (3S)-6-Hydroxy-3-isopropenyl-heptanoate (R06392, EC 3.1.1.83). Catalysed by epsilon-lactone hydrolase: EPA93_02640.
2,5-Dichloro-carboxymethylenebut-2-en-4-olide <=> 2,5-Dichloro-4-oxohex-2-enedioate. 2,5-Dichloro-carboxymethylenebut-2-en-4-olide + H2O <=> 2,5-Dichloro-4-oxohex-2-enedioate (R06835, EC 3.1.1.45). Catalysed by carboxymethylenebutenolidase: EPA93_00480, EPA93_10170, EPA93_11785, EPA93_26225.
2-Phenylacetamide <=> Phenylacetic acid. 2-Phenylacetamide + H2O <=> Phenylacetic acid + Ammonia (R02540, EC 3.5.1.4). Catalysed by amidase: EPA93_03170, EPA93_06650, EPA93_11800, EPA93_13250, EPA93_39060.
Phenylacetonitrile <=> Phenylacetic acid. Phenylacetonitrile + 2 H2O <=> Phenylacetic acid + Ammonia (R07855, EC 3.5.5.1). Catalysed by nitrilase: EPA93_16070, EPA93_39425.
alpha-Oxo-benzeneacetic acid <=> Benzaldehyde. alpha-Oxo-benzeneacetic acid <=> Benzaldehyde + CO2 (R01764, EC 4.1.1.7). Catalysed by benzoylformate decarboxylase: EPA93_11940.
beta-1,2,3,4,5,6-Hexachlorocyclohexane <=> beta-2,3,4,5,6-Pentachlorocyclohexanol. beta-1,2,3,4,5,6-Hexachlorocyclohexane + H2O <=> beta-2,3,4,5,6-Pentachlorocyclohexanol + Hydrochloric acid (R07669, EC 3.8.1.5). Catalysed by haloalkane dehalogenase: EPA93_12765, EPA93_25490, EPA93_46420.
beta-2,3,4,5,6-Pentachlorocyclohexanol <=> beta-2,3,5,6-Tetrachloro-1,4-cyclohexanediol. beta-2,3,4,5,6-Pentachlorocyclohexanol + H2O <=> beta-2,3,5,6-Tetrachloro-1,4-cyclohexanediol + Hydrochloric acid (R07670, EC 3.8.1.5). Catalysed by haloalkane dehalogenase: EPA93_12765, EPA93_25490, EPA93_46420.
Benzonitrile <=> Benzoate. Benzonitrile + 2 H2O <=> Benzoate + Ammonia (R05591, EC 3.5.5.1). Catalysed by nitrilase: EPA93_16070, EPA93_39425.
Benzamide <=> Benzoate. Benzamide + H2O <=> Benzoate + Ammonia (R05590, EC 3.5.1.4). Catalysed by amidase: EPA93_03170, EPA93_06650, EPA93_11800, EPA93_13250, EPA93_39060.
2,4-Diamino-6-nitrotoluene <=> 2,4-Diamino-6-hydroxylaminotoluene (R08034, EC 1.12.99.6). Catalysed by hydrogenase large subunit: EPA93_43905; hydrogenase small subunit: EPA93_43910.
5-Fluoromuconolactone <=> 2-Maleylacetate. 5-Fluoromuconolactone + H2O <=> 2-Maleylacetate + Hydrofluoric acid (R08120, EC 3.1.1.45). Catalysed by carboxymethylenebutenolidase: EPA93_00480, EPA93_10170, EPA93_11785, EPA93_26225.
4-Fluoromuconolactone <=> 2-Maleylacetate. 4-Fluoromuconolactone + H2O <=> 2-Maleylacetate + Hydrofluoric acid (R08121, EC 3.1.1.45). Catalysed by carboxymethylenebutenolidase: EPA93_00480, EPA93_10170, EPA93_11785, EPA93_26225.
L-Fucose <=> L-Fucono-1,5-lactone. L-Fucose + NAD+ <=> L-Fucono-1,5-lactone + NADH + H+ (R08926, EC 1.1.1.122). Catalysed by D-threo-aldose 1-dehydrogenase: EPA93_10245.
2,3,5-Trichlorodienelactone <=> 2,3,5-Trichloromaleylacetate. 2,3,5-Trichlorodienelactone + H2O <=> 2,3,5-Trichloromaleylacetate (R09136, EC 3.1.1.45). Catalysed by carboxymethylenebutenolidase: EPA93_00480, EPA93_10170, EPA93_11785, EPA93_26225.
3-Chloro-2-methyldienelactone <=> 3-Chloro-2-methylmaleylacetate. 3-Chloro-2-methyldienelactone + H2O <=> 3-Chloro-2-methylmaleylacetate (R09220, EC 3.1.1.45). Catalysed by carboxymethylenebutenolidase: EPA93_00480, EPA93_10170, EPA93_11785, EPA93_26225.
2-Chloro-5-methyl-cis-dienelactone <=> 2-Chloro-5-methylmaleylacetate. 2-Chloro-5-methyl-cis-dienelactone + H2O <=> 2-Chloro-5-methylmaleylacetate (R09222, EC 3.1.1.45). Catalysed by carboxymethylenebutenolidase: EPA93_00480, EPA93_10170, EPA93_11785, EPA93_26225.
scyllo-Inositol <=> 2,4,6/3,5-Pentahydroxycyclohexanone. scyllo-Inositol + NAD+ <=> 2,4,6/3,5-Pentahydroxycyclohexanone + NADH + H+ (R09953, EC 1.1.1.370). Catalysed by scyllo-inositol 2-dehydrogenase (NAD+): iolG (EPA93_23570).
Methanesulfonic acid <=> Sulfite. Methanesulfonic acid + Reduced FMN + Oxygen <=> FMN + Sulfite + H2O + Formaldehyde (R10206, EC 1.14.14.34, 1.14.14.5). Catalysed by FMN reductase: EPA93_00405; alkanesulfonate monooxygenase: EPA93_13965.
2-Furoyl-CoA <=> S-(5-Hydroxy-2-furoyl)-CoA. 2-Furoyl-CoA + Acceptor + H2O <=> S-(5-Hydroxy-2-furoyl)-CoA + Reduced acceptor (R02987, EC 1.3.99.8). Catalysed by 2-furoyl-CoA dehydrogenase FAD binding subunit: EPA93_17140.
3,24-Dioxocholest-4-en-26-oyl-CoA <=> 3-Oxochol-4-en-24-oyl-CoA. 3,24-Dioxocholest-4-en-26-oyl-CoA + CoA <=> 3-Oxochol-4-en-24-oyl-CoA + Propanoyl-CoA (R13467, EC 2.3.1.16). Catalysed by acetyl-CoA acyltransferase: EPA93_08715, EPA93_25965, EPA93_29055.
3,22-Dioxochol-4-en-24-oyl-CoA <=> 3-Oxopregnene-20-carboxyl-CoA. 3,22-Dioxochol-4-en-24-oyl-CoA + CoA <=> 3-Oxopregnene-20-carboxyl-CoA + Acetyl-CoA (R13471, EC 2.3.1.16). Catalysed by acetyl-CoA acyltransferase: EPA93_08715, EPA93_25965, EPA93_29055.
3-[(3aS,4S,5R,7aS)-5-Hydroxy-7a-methyl-1-oxooctahydro-1H-inden-4-yl]-3-oxopropanoyl-CoA <=> (3aS,4S,5R,7aS)-5-Hydroxy-7a-methyl-1-oxooctahydro-1H-indene-4-carboxyl-CoA + Acetyl-CoA. 3-[(3aS,4S,5R,7aS)-5-Hydroxy-7a-methyl-1-oxooctahydro-1H-inden-4-yl]-3-oxopropanoyl-CoA + CoA <=> (3aS,4S,5R,7aS)-5-Hydroxy-7a-methyl-1-oxooctahydro-1H-indene-4-carboxyl-CoA + Acetyl-CoA (R13479, EC 2.3.1.16). Catalysed by acetyl-CoA acyltransferase: EPA93_08715, EPA93_25965, EPA93_29055.
9-Carboxy-6-methyl-3,7-dioxononanoyl-CoA <=> 7-Carboxy-4-methyl-5-oxoheptanoyl-CoA. 9-Carboxy-6-methyl-3,7-dioxononanoyl-CoA + CoA <=> 7-Carboxy-4-methyl-5-oxoheptanoyl-CoA + Acetyl-CoA (R13483, EC 2.3.1.16). Catalysed by acetyl-CoA acyltransferase: EPA93_08715, EPA93_25965, EPA93_29055.

## Modules complete in this genome
Pentose phosphate pathway (Pentose phosphate cycle) (M00004)
Pentose phosphate pathway, oxidative phase, glucose-6P => ribulose-5P (M00006)
Pentose phosphate pathway, non-oxidative phase, fructose-6P => ribose-5P (M00007)
Assimilatory nitrate reduction, nitrate => ammonia (M00531)
CAM (Crassulacean acid metabolism), dark (M00168)
Methylcitrate cycle (M00982)
